Histidine metabolism in Pseudomonas putida (strain KT2440)
Subsystem of Path2Models BMID000000141875, a genome-scale metabolic model of Pseudomonas putida (strain KT2440). It holds 22 reactions and 37 genes.
The model assigns no subsystems; reactions are grouped by the KEGG pathway of their KEGG reaction, so a group may be only a fragment of its pathway. Arrows are two-way because the pipeline did not curate directions.

1. 4-imidazolone-5-propanoate amidohydrolase (MNXR55662_i), EC 3.5.2.7
   H(+) + H2O + 4-Imidazolone-5-propanoate <=> H(+) + N-formimidoyl-L-glutamate(1-)  (intracellular)
   Genes: PP_5030 or MetaCyc_GIXO_5126_MONOMER

2. N-Formimino-L-glutamate iminohydrolase (MNXR2274_i), EC 3.5.3.13
   H2O + N-formimidoyl-L-glutamate(1-) <=> N-formyl-L-glutamate(2-) + NH4(+)  (intracellular)
   Genes: PP_5036 or MetaCyc_GIXO_5132_MONOMER

3. N-Formyl-L-glutamate amidohydrolase (MNXR31971_i), EC 3.5.1.68
   formate + L-glutamate <=> N-formyl-L-glutamate(2-) + H2O  (intracellular)
   Genes: MetaCyc_GIXO_5125_MONOMER

4. L-histidine ammonia-lyase (urocanate-forming) (MNXR2963_i), EC 4.3.1.3
   NH4(+) + trans-urocanate <=> L-histidine zwitterion  (intracellular)
   Genes: PP_5032 or MetaCyc_GIXO_5128_MONOMER

5. L-histidine carboxy-lyase (histamine-forming) (MNXR2964_i), EC 4.1.1.22, 4.1.1.28
   H(+) + L-histidine zwitterion <=> CO(2) + histaminium  (intracellular)
   Genes: PP_2552

6. L-histidinal:NAD+ oxidoreductase (MNXR59227_i), EC 1.1.1.23
   H2O + L-histidinal + NAD(+) <=> 2 H(+) + NADH(2-) + L-histidine zwitterion  (intracellular)
   Genes: PP_0966 or MetaCyc_GIXO_998_MONOMER

7. Imidazole acetaldehyde:NAD+ oxidoreductase (MNXR3098_i), EC 1.2.1.3
   2 H(+) + NADH(2-) + imidazole-4-acetate <=> imidazole-4-acetaldehyde + H2O + NAD(+)  (intracellular)
   Genes: PP_0545 or PP_2680 or PP_2694 or PP_5258

8. L-Histidinol:NAD+ oxidoreductase (MNXR58251_i), EC 1.1.1.23
   H(+) + NADH(2-) + L-histidinal <=> L-histidinol(1+) + NAD(+)  (intracellular)
   Genes: PP_0966 or MetaCyc_GIXO_998_MONOMER

9. L-Histidinol-phosphate phosphohydrolase (MNXR2969_i), EC 3.1.3.15
   L-histidinol(1+) + phosphate <=> L-histidinol phosphate(1-) + H2O  (intracellular)
   Genes: MetaCyc_GIXO_299_MONOMER

10. 5-Amino-2-oxopentanoate:2-oxoglutarate aminotransferase (MNXR31722_i), EC 2.6.1.9
   3-(imidazol-4-yl)-2-oxopropyl phosphate(2-) + L-glutamate <=> L-histidinol phosphate(1-) + 2-oxoglutarate  (intracellular)
   Genes: PP_0967 or MetaCyc_GIXO_999_MONOMER

11. R00270 (MNXR14553_i)
   H(+) + H2O + 4-oxoglutaramate <=> H(+) + NH4(+) + 2-oxoglutarate  (intracellular)

12. N-Methylhistamine:oxygen oxidoreductase (deaminating) (copper-containing) (MNXR3522_i), EC 1.4.3.4
   H2O + N(tele)-methylhistaminium + dioxygen <=> NH4(+) + hydrogen peroxide + 1-methylimidazole-4-acetaldehyde  (intracellular)
   Genes: PP_4983

13. N-Formimino-L-glutamate formiminohydrolase (MNXR33152_i), EC 3.5.3.8
   H2O + N-formimidoyl-L-glutamate(1-) <=> formamide + L-glutamate  (intracellular)
   Genes: PP_5029 or MetaCyc_GIXO_4610_MONOMER

14. R04558 (MNXR31741_i), EC 2.4.2.-, 4.1.3.-
   H(+) + D-erythro-1-(imidazol-4-yl)glycerol 3-phosphate(2-) + 5-amino-1-(5-phospho-D-ribosyl)imidazole-4-carboxamide(2-) + L-glutamate <=> 5-[(5-phospho-1-deoxy-D-ribulos-1-ylimino)methylamino]-1-(5-phospho-D-ribosyl)imidazole-4-carboxamide + L-glutamine zwitterion  (intracellular)
   Genes: PP_0293 or PP_0290 or MetaCyc_GIXO_300_MONOMER or MetaCyc_GIXO_303_MONOMER

15. N-(5'-Phospho-D-ribosylformimino)-5-amino-1- (5''-phospho-D-ribosyl)-4-imidazolecarboxamide ketol-isomerase (MNXR4439_i), EC 5.3.1.16
   1-(5-phospho-D-ribosyl)-5-[(5-phospho-D-ribosylamino)methylideneamino]imidazole-4-carboxamide(4-) <=> 5-[(5-phospho-1-deoxy-D-ribulos-1-ylimino)methylamino]-1-(5-phospho-D-ribosyl)imidazole-4-carboxamide  (intracellular)
   Genes: PP_0292 or MetaCyc_GIXO_302_MONOMER

16. 5-Formiminotetrahydrofolate:L-glutamate N-formiminotransferase (MNXR32839_i), EC 2.1.2.5, 4.3.1.4
   L-glutamate + 5-formimidoyltetrahydrofolate(2-) <=> N-formimidoyl-L-glutamate(1-) + (6S)-5,6,7,8-tetrahydrofolate  (intracellular)
   Genes: PP_5029

17. 4,5-Dihydro-4-oxo-5-imidazolepropanoate hydro-lyase (MNXR56038_i), EC 4.2.1.49
   H(+) + 4-Imidazolone-5-propanoate <=> H(+) + H2O + trans-urocanate  (intracellular)
   Genes: PP_5033 or MetaCyc_GIXO_5129_MONOMER

18. 1-(5-phospho-D-ribosyl)-ATP:diphosphate phospho-alpha-D-ribosyl-transferase (MNXR55088_i), EC 2.4.2.17
   ATP + 5-phosphoribosyl diphosphate <=> diphosphate(3-) + 1-(5-phospho-D-ribosyl)-ATP  (intracellular)
   Genes: PP_0965 or PP_4890 or MetaCyc_GIXO_4986_MONOMER or MetaCyc_GIXO_997_MONOMER

19. Phosphoribosyl-ATP pyrophosphohydrolase (MNXR4426_i), EC 3.6.1.31
   H(+) + diphosphate(3-) + 1-(5-phosphoribosyl)-5'-AMP <=> 1-(5-phospho-D-ribosyl)-ATP + H2O  (intracellular)
   Genes: PP_5015 or MetaCyc_GIXO_5111_MONOMER

20. D-erythro-1-(Imidazol-4-yl)glycerol 3-phosphate hydro-lyase (MNXR3090_i), EC 4.2.1.19
   3-(imidazol-4-yl)-2-oxopropyl phosphate(2-) + H2O <=> D-erythro-1-(imidazol-4-yl)glycerol 3-phosphate(2-)  (intracellular)
   Genes: PP_0289 or MetaCyc_GIXO_299_MONOMER

21. 1-(5-phospho-D-ribosyl)-AMP 1,6-hydrolase (MNXR4424_i), EC 3.5.4.19
   1-(5-phospho-D-ribosyl)-5-[(5-phospho-D-ribosylamino)methylideneamino]imidazole-4-carboxamide(4-) <=> 1-(5-phosphoribosyl)-5'-AMP + H2O  (intracellular)
   Genes: PP_5014 or MetaCyc_GIXO_5110_MONOMER

22. R04282 (MNXR59621_i)
   H(+) + H2O + 4-Imidazolone-5-propanoate <=> H(+) + formyl-isoglutamine  (intracellular)

Genes: PP_5036, MetaCyc_GIXO_5132_MONOMER, PP_5029, MetaCyc_GIXO_4610_MONOMER, PP_5030, MetaCyc_GIXO_5126_MONOMER, PP_5033, MetaCyc_GIXO_5129_MONOMER, PP_5032, MetaCyc_GIXO_5128_MONOMER, PP_2552, PP_0545, PP_2680, PP_2694, PP_5258, PP_4983, PP_0965, PP_4890, MetaCyc_GIXO_4986_MONOMER, MetaCyc_GIXO_997_MONOMER, PP_0966, MetaCyc_GIXO_998_MONOMER, PP_0967, MetaCyc_GIXO_999_MONOMER, PP_0289, MetaCyc_GIXO_299_MONOMER, PP_0292, MetaCyc_GIXO_302_MONOMER, PP_5014, MetaCyc_GIXO_5110_MONOMER, PP_5015, MetaCyc_GIXO_5111_MONOMER, PP_0293, PP_0290, MetaCyc_GIXO_300_MONOMER, MetaCyc_GIXO_303_MONOMER, MetaCyc_GIXO_5125_MONOMER